# Metabolic pathways - Spiroplasma sp. NBRC 100390 (part 2 of 2)
KEGG pathway sprn01100
Organism: Spiroplasma sp. NBRC 100390 (Prokaryotes > Bacteria > Mycoplasmatota > Spiroplasma)
Genes are placed on KEGG's reference pathway by orthology. The organism may not use every step.

[Further reactions]
* Guanosine 3',5'-bis(diphosphate) <=> GDP. Guanosine 3',5'-bis(diphosphate) + H2O <=> GDP + Diphosphate (R00336, EC 3.1.7.2). Catalysed by GTP diphosphokinase / guanosine-3',5'-bis(diphosphate) 3'-diphosphatase: relA.
* GDP <=> GTP. GTP + Pyruvate <=> GDP + Phosphoenolpyruvate (R00430, EC 2.7.1.40). Catalysed by pyruvate kinase: pyk.
* Guanine <=> GMP. GMP + Diphosphate <=> Guanine + 5-Phospho-alpha-D-ribose 1-diphosphate (R01229, EC 2.4.2.8). Catalysed by hypoxanthine phosphoribosyltransferase: hprT (S100390_v1c02590), hprT (S100390_v1c08200).
* Xanthine <=> Xanthosine 5'-phosphate. Xanthosine 5'-phosphate + Diphosphate <=> Xanthine + 5-Phospho-alpha-D-ribose 1-diphosphate (R02142, EC 2.4.2.8). Catalysed by hypoxanthine phosphoribosyltransferase: hprT.
* Xanthosine <=> Xanthine. Xanthosine + Orthophosphate <=> Xanthine + alpha-D-Ribose 1-phosphate (R02297, EC 2.4.2.1). Catalysed by purine-nucleoside phosphorylase: punA; purine-nucleoside phosphorylase: deoD.
* dGTP <=> dGMP. dGTP + H2O <=> dGMP + Diphosphate (R01855, EC 3.6.1.-). Catalysed by XTP/dITP diphosphohydrolase: rdgB (S100390_v1c04280).
* Deoxyguanosine <=> Guanine. Deoxyguanosine + Orthophosphate <=> Guanine + 2-Deoxy-D-ribose 1-phosphate (R01969, EC 2.4.2.1). Catalysed by purine-nucleoside phosphorylase: punA; purine-nucleoside phosphorylase: deoD.
* Dihydrofolate <=> Folate. Dihydrofolate + NAD+ <=> Folate + NADH + H+ (R02235, EC 1.5.1.3). Catalysed by dihydrofolate reductase: dfrA.
* Folate <=> Tetrahydrofolate. Tetrahydrofolate + 2 NAD+ <=> Folate + 2 NADH + 2 H+ (R00937, EC 1.5.1.3). Catalysed by dihydrofolate reductase: dfrA.
* Folinic acid <=> 5,10-Methenyltetrahydrofolate. ATP + Folinic acid + H+ <=> ADP + Orthophosphate + 5,10-Methenyltetrahydrofolate (R02301, EC 6.3.3.2). Catalysed by 5-formyltetrahydrofolate cyclo-ligase: S100390_v1c09810.
* Tetrahydrofolate <=> 10-Formyltetrahydrofolate. L-Methionyl-tRNA + 10-Formyltetrahydrofolate <=> Tetrahydrofolate + N-Formylmethionyl-tRNA (R03940, EC 2.1.2.9). Catalysed by methionyl-tRNA formyltransferase: fmt (S100390_v1c07400).
* Folate <=> Tetrahydrofolate. Tetrahydrofolate + 2 NADP+ <=> Folate + 2 NADPH + 2 H+ (R00940, EC 1.5.1.3). Catalysed by dihydrofolate reductase: dfrA.
* Dihydrofolate <=> Folate. Dihydrofolate + NADP+ <=> Folate + NADPH + H+ (R02236, EC 1.5.1.3). Catalysed by dihydrofolate reductase: dfrA.
* Adenosine <=> Adenine. Adenosine + Orthophosphate <=> Adenine + alpha-D-Ribose 1-phosphate (R01561, EC 2.4.2.1). Catalysed by purine-nucleoside phosphorylase: punA; purine-nucleoside phosphorylase: deoD.
* AMP <=> Adenine. AMP + Diphosphate <=> Adenine + 5-Phospho-alpha-D-ribose 1-diphosphate (R00190, EC 2.4.2.7). Catalysed by adenine phosphoribosyltransferase: apt (S100390_v1c06000).
* dATP <=> dADP. dATP + Pyruvate <=> dADP + Phosphoenolpyruvate (R01138, EC 2.7.1.40). Catalysed by pyruvate kinase: pyk.
* dADP <=> dAMP. ATP + dAMP <=> ADP + dADP (R01547, EC 2.7.4.3). Catalysed by adenylate kinase: adk.
* Deoxyadenosine <=> Adenine. Deoxyadenosine + Orthophosphate <=> Adenine + 2-Deoxy-D-ribose 1-phosphate (R02557, EC 2.4.2.1). Catalysed by purine-nucleoside phosphorylase: punA; purine-nucleoside phosphorylase: deoD.
* dAMP <=> Deoxyadenosine. ATP + Deoxyadenosine <=> ADP + dAMP (R02089, EC 2.7.1.76). Catalysed by deoxyadenosine/deoxycytidine kinase: dck (S100390_v1c03850), dck (S100390_v1c04450).
* Hydrogen sulfide <=> Sulfur. Hydrogen sulfide + NAD+ <=> Sulfur + NADH + H+ (R10419, EC 1.8.1.18). Catalysed by CoA-dependent NAD(P)H sulfur oxidoreductase: nox (S100390_v1c00280).
* Hydrogen sulfide <=> Sulfur. Hydrogen sulfide + NADP+ <=> Sulfur + NADPH + H+ (R10438, EC 1.8.1.18). Catalysed by CoA-dependent NAD(P)H sulfur oxidoreductase: nox.
* Cob(I)yrinate a,c diamide <=> Adenosyl cobyrinate a,c diamide. Cob(I)yrinate a,c diamide + ATP <=> Adenosyl cobyrinate a,c diamide + Triphosphate (R05220, EC 2.5.1.17). Catalysed by cob(I)alamin adenosyltransferase: btuR.
* 1-(5'-Phosphoribosyl)-5-amino-4-imidazolecarboxamide <=> 5-Amino-4-imidazolecarboxyamide. 1-(5'-Phosphoribosyl)-5-amino-4-imidazolecarboxamide + Diphosphate <=> 5-Amino-4-imidazolecarboxyamide + 5-Phospho-alpha-D-ribose 1-diphosphate (R04378, EC 2.4.2.7). Catalysed by adenine phosphoribosyltransferase: apt.
* Hypoxanthine <=> Deoxyinosine. Deoxyinosine + Orthophosphate <=> Hypoxanthine + 2-Deoxy-D-ribose 1-phosphate (R02748, EC 2.4.2.1). Catalysed by purine-nucleoside phosphorylase: punA; purine-nucleoside phosphorylase: deoD.
* IMP <=> Hypoxanthine. IMP + Diphosphate <=> Hypoxanthine + 5-Phospho-alpha-D-ribose 1-diphosphate (R01132, EC 2.4.2.8). Catalysed by hypoxanthine phosphoribosyltransferase: hprT.
* IMP <=> GMP. IMP + Ammonia + NADP+ <=> GMP + NADPH + H+ (R01134, EC 1.7.1.7). Catalysed by GMP reductase: guaC (S100390_v1c04240).
* Dimethylallyl diphosphate <=> tRNA containing 6-isopentenyladenosine. Dimethylallyl diphosphate + tRNA adenine <=> Diphosphate + tRNA containing 6-isopentenyladenosine (R01122, EC 2.5.1.75). Catalysed by tRNA dimethylallyltransferase: miaA (S100390_v1c06250).
* 2-Oxobutanoate <=> Propanoyl-CoA. 2-Oxobutanoate + CoA <=> Propanoyl-CoA + Formate (R06987, EC 2.3.1.54). Catalysed by formate C-acetyltransferase: pflD.
* D-Fructose 1-phosphate <=> Glycerone phosphate. D-Fructose 1-phosphate <=> Glycerone phosphate + D-Glyceraldehyde (R02568, EC 4.1.2.13). Catalysed by fructose-bisphosphate aldolase, class II: fbaA.
* D-Fructose 1-phosphate <=> D-Fructose 1,6-bisphosphate. ATP + D-Fructose 1-phosphate <=> ADP + D-Fructose 1,6-bisphosphate (R13203, EC 2.7.1.56). Catalysed by 1-phosphofructokinase: fruK (S100390_v1c08650).
* D-Fructose <=> D-Fructose 1-phosphate. Protein N(pi)-phospho-L-histidine + D-Fructose <=> Protein histidine + D-Fructose 1-phosphate (R03232, EC 2.7.1.202). Catalysed by fructose PTS system EIIBC or EIIC component: fruA (S100390_v1c00600), fruA (S100390_v1c08660).
* beta-D-Glucose <=> beta-D-Glucose 6-phosphate. ATP + beta-D-Glucose <=> ADP + beta-D-Glucose 6-phosphate (R01600, EC 2.7.1.2). Catalysed by glucokinase: glk.
* alpha-D-Glucose 6-phosphate <=> alpha-D-Glucose. Protein N(pi)-phospho-L-histidine + D-Glucose <=> Protein histidine + alpha-D-Glucose 6-phosphate (R02738, EC 2.7.1.199). Catalysed by sugar PTS system EIIA component: crr (S100390_v1c09660); glucose PTS system EIICB or EIICBA component: S100390_v1c07600, ptsG (S100390_v1c08610).
* Cytidine <=> Uridine. Cytidine + H2O <=> Uridine + Ammonia (R01878, EC 3.5.4.5). Catalysed by cytidine deaminase: cdd (S100390_v1c06650).
* Cytidine <=> Cytosine. Cytidine + Orthophosphate <=> Cytosine + alpha-D-Ribose 1-phosphate (R02296, EC 2.4.2.2). Catalysed by pyrimidine-nucleoside phosphorylase: deoA.
* CMP <=> Cytidine. ATP + Cytidine <=> ADP + CMP (R00513, EC 2.7.1.48). Catalysed by uridine kinase: udk (S100390_v1c04710).
* CMP <=> Cytidine. UTP + Cytidine <=> UDP + CMP (R00516). Catalysed by uridine kinase: udk.
* CMP <=> Cytidine. GTP + Cytidine <=> GDP + CMP (R00517, EC 2.7.1.48). Catalysed by uridine kinase: udk.
* CMP <=> Cytidine. dATP + Cytidine <=> dADP + CMP (R01548). Catalysed by uridine kinase: udk.
* CMP <=> Cytidine. dGTP + Cytidine <=> dGDP + CMP (R02091). Catalysed by uridine kinase: udk.
* CMP <=> Cytidine. dCTP + Cytidine <=> dCDP + CMP (R02371). Catalysed by uridine kinase: udk.
* CMP <=> Cytidine. dUTP + Cytidine <=> dUDP + CMP (R02372). Catalysed by uridine kinase: udk.
* CDP <=> CMP. ATP + CMP <=> ADP + CDP (R00512, EC 2.7.4.25). Catalysed by CMP/dCMP kinase: cmk (S100390_v1c02910).
* dUDP <=> dUMP. ATP + dUMP <=> ADP + dUDP (R02098, EC 2.7.4.9). Catalysed by dTMP kinase: tmk.
* dUMP <=> dCMP. dCMP + H2O <=> dUMP + Ammonia (R01663, EC 3.5.4.12). Catalysed by dCMP deaminase: comEB (S100390_v1c07050).
* L-Serine <=> 5,10-Methylenetetrahydromethanopterin. L-Serine + 5,6,7,8-Tetrahydromethanopterin <=> 5,10-Methylenetetrahydromethanopterin + Glycine + H2O (R09099, EC 2.1.2.1). Catalysed by glycine hydroxymethyltransferase: glyA.
* Chitin <=> N-Acetyl-D-glucosamine. Chitin + H2O <=> N-Acetyl-D-glucosamine + Chitin (R01206, EC 3.2.1.14). Catalysed by chitinase: chiA (S100390_v1c05880); bifunctional chitinase/lysozyme: S100390_v1c05430.
* Chitin <=> Chitobiose. Chitin + H2O <=> Chitobiose + Chitin (R02334, EC 3.2.1.14). Catalysed by chitinase: chiA; bifunctional chitinase/lysozyme: S100390_v1c05430.
* alpha-D-Ribose 1-phosphate <=> D-Ribose 5-phosphate (R01057, EC 5.4.2.2). Catalysed by phosphoglucomutase: manB.
* UMP <=> Uracil. UMP + Diphosphate <=> Uracil + 5-Phospho-alpha-D-ribose 1-diphosphate (R00966, EC 2.4.2.9). Catalysed by uracil phosphoribosyltransferase: upp (S100390_v1c00790).
* UMP <=> Uridine. UTP + Uridine <=> UDP + UMP (R00967). Catalysed by uridine kinase: udk.
* UMP <=> Uridine. GTP + Uridine <=> GDP + UMP (R00968, EC 2.7.1.48). Catalysed by uridine kinase: udk.
* UMP <=> Uridine. ITP + Uridine <=> IDP + UMP (R00970). Catalysed by uridine kinase: udk.
* UMP <=> Uridine. dGTP + Uridine <=> dGDP + UMP (R01880). Catalysed by uridine kinase: udk.
* UMP <=> Uridine. dTTP + Uridine <=> dTDP + UMP (R02097). Catalysed by uridine kinase: udk.
* UMP <=> Uridine. dCTP + Uridine <=> dCDP + UMP (R02327). Catalysed by uridine kinase: udk.
* UMP <=> Uridine. dUTP + Uridine <=> dUDP + UMP (R02332). Catalysed by uridine kinase: udk.
* Thiamin diphosphate <=> Thiamin monophosphate. Thiamin diphosphate + H2O <=> Thiamin monophosphate + Orthophosphate (R00615, EC 3.6.1.-). Catalysed by ribosome biogenesis GTPase / thiamine phosphate phosphatase: engC.
* Thiamin diphosphate <=> Thiamin triphosphate. Thiamin diphosphate + ADP <=> Thiamin triphosphate + AMP (R11319, EC 2.7.4.3). Catalysed by adenylate kinase: adk.
* alpha,alpha'-Trehalose 6-phosphate <=> D-Glucose. H2O + alpha,alpha'-Trehalose 6-phosphate <=> D-Glucose + D-Glucose 6-phosphate (R00837, EC 3.2.1.93). Catalysed by trehalose-6-phosphate hydrolase: malZ (S100390_v1c03220).
* Nicotinate D-ribonucleotide <=> Nicotinate. Nicotinate D-ribonucleotide + Diphosphate + ADP + Orthophosphate <=> Nicotinate + 5-Phospho-alpha-D-ribose 1-diphosphate + ATP + H2O + H+ (R01724, EC 6.3.4.21). Catalysed by nicotinate phosphoribosyltransferase: pncB (S100390_v1c09430).
* Nicotinate <=> Nicotinamide. Nicotinamide + H2O <=> Nicotinate + Ammonia (R01268, EC 3.5.1.19). Catalysed by nicotinamidase/pyrazinamidase: pncA (S100390_v1c01600).
* Nicotinate D-ribonucleoside <=> Nicotinate. Nicotinate D-ribonucleoside + Orthophosphate <=> Nicotinate + alpha-D-Ribose 1-phosphate + H+ (R02295, EC 2.4.2.1). Catalysed by purine-nucleoside phosphorylase: punA; purine-nucleoside phosphorylase: deoD.
* NAD+ <=> NADP+. ATP + NAD+ <=> ADP + NADP+ (R00104, EC 2.7.1.23). Catalysed by NAD+ kinase: ppnK (S100390_v1c08840).
* dGDP <=> dGTP. dGTP + Pyruvate <=> dGDP + Phosphoenolpyruvate (R01858, EC 2.7.1.40). Catalysed by pyruvate kinase: pyk.
* dGDP <=> dGMP. ATP + dGMP <=> ADP + dGDP (R02090, EC 2.7.4.8). Catalysed by guanylate kinase: gmk.
* dCDP <=> dCMP. ATP + dCMP <=> ADP + dCDP (R01665, EC 2.7.4.25). Catalysed by CMP/dCMP kinase: cmk.
* L-Citrulline <=> L-Arginine. L-Arginine + H2O <=> L-Citrulline + Ammonia (R00552, EC 3.5.3.6). Catalysed by arginine deiminase: arcA (S100390_v1c01770).
* Thymine <=> Thymidine. Thymidine + Orthophosphate <=> Thymine + 2-Deoxy-D-ribose 1-phosphate (R01570, EC 2.4.2.2). Catalysed by pyrimidine-nucleoside phosphorylase: deoA.
* Thymidine <=> dTMP. ATP + Thymidine <=> ADP + dTMP (R01567, EC 2.7.1.21). Catalysed by thymidine kinase: tdk (S100390_v1c00350).
* Tetrahydrobiopterin <=> 7,8-Dihydrobiopterin. Tetrahydrobiopterin + NADP+ <=> 7,8-Dihydrobiopterin + NADPH + H+ (R11765, EC 1.5.1.3). Catalysed by dihydrofolate reductase: dfrA.
* Propanoate <=> Propanoyl phosphate. ATP + Propanoate <=> ADP + Propanoyl phosphate (R01353, EC 2.7.2.1). Catalysed by acetate kinase: ackA.
* D-Tagatose 6-phosphate <=> D-Tagatose 1,6-bisphosphate. D-Tagatose 6-phosphate + ATP <=> D-Tagatose 1,6-bisphosphate + ADP (R03236, EC 2.7.1.11). Catalysed by 6-phosphofructokinase 1: pfkA.
* D-Tagatose 6-phosphate <=> D-Tagatose 1,6-bisphosphate. CTP + D-Tagatose 6-phosphate <=> CDP + D-Tagatose 1,6-bisphosphate (R03237, EC 2.7.1.11). Catalysed by 6-phosphofructokinase 1: pfkA.
* D-Tagatose 6-phosphate <=> D-Tagatose 1,6-bisphosphate. UTP + D-Tagatose 6-phosphate <=> UDP + D-Tagatose 1,6-bisphosphate (R03238, EC 2.7.1.11). Catalysed by 6-phosphofructokinase 1: pfkA.
* D-Tagatose 6-phosphate <=> D-Tagatose 1,6-bisphosphate. ITP + D-Tagatose 6-phosphate <=> IDP + D-Tagatose 1,6-bisphosphate (R03239, EC 2.7.1.11). Catalysed by 6-phosphofructokinase 1: pfkA.
* Agmatine <=> N-Carbamoylputrescine. Agmatine + H2O <=> N-Carbamoylputrescine + Ammonia (R01416, EC 3.5.3.12). Catalysed by agmatine deiminase: aguA (S100390_v1c01250), aguA (S100390_v1c05510).
* 3,4-Dihydroxymandelaldehyde <=> 3,4-Dihydroxyphenylethyleneglycol. 3,4-Dihydroxyphenylethyleneglycol + NAD+ <=> 3,4-Dihydroxymandelaldehyde + NADH + H+ (R04880, EC 1.1.1.1). Catalysed by acetaldehyde dehydrogenase / alcohol dehydrogenase: adhE.
* 3'-Phosphoadenylyl sulfate <=> Adenylyl sulfate. 3'-Phosphoadenylyl sulfate + H2O <=> Adenylyl sulfate + Orthophosphate (R00508, EC 3.1.3.7). Catalysed by bifunctional oligoribonuclease and PAP phosphatase NrnA: nrnA (S100390_v1c00340).
* sn-Glycerol 3-phosphate <=> Glycerone phosphate. sn-Glycerol 3-phosphate + NAD+ <=> Glycerone phosphate + NADH + H+ (R00842, EC 1.1.1.94). Catalysed by glycerol-3-phosphate dehydrogenase (NAD(P)+): gpsA (S100390_v1c02930).
* sn-Glycerol 3-phosphate <=> Glycerone phosphate. sn-Glycerol 3-phosphate + NADP+ <=> Glycerone phosphate + NADPH + H+ (R00844, EC 1.1.1.94). Catalysed by glycerol-3-phosphate dehydrogenase (NAD(P)+): gpsA.
* sn-Glycerol 3-phosphate <=> Glycerol. ATP + Glycerol <=> ADP + sn-Glycerol 3-phosphate (R00847, EC 2.7.1.30). Catalysed by glycerol kinase: glpK (S100390_v1c08250).
* sn-Glycerol 3-phosphate <=> Glycerone phosphate. sn-Glycerol 3-phosphate + FAD <=> Glycerone phosphate + FADH2 (R00848, EC 1.1.5.3). Catalysed by glycerol-3-phosphate dehydrogenase: glpO (S100390_v1c08240).
* sn-Glycerol 3-phosphate <=> 1-Acyl-sn-glycerol 3-phosphate. Acyl phosphate + sn-Glycerol 3-phosphate <=> 1-Acyl-sn-glycerol 3-phosphate + Orthophosphate (R12241, EC 2.3.1.275). Catalysed by acyl phosphate:glycerol-3-phosphate acyltransferase: plsY (S100390_v1c05610).
* N-Acetyl-D-glucosamine 6-phosphate <=> D-Glucosamine 6-phosphate. N-Acetyl-D-glucosamine 6-phosphate + H2O <=> D-Glucosamine 6-phosphate + Acetate (R02059, EC 3.5.1.25). Catalysed by N-acetylglucosamine-6-phosphate deacetylase: nagA (S100390_v1c08460).
* N-Acetyl-D-glucosamine 6-phosphate <=> N-Acetylmuramic acid 6-phosphate. (R)-Lactate + N-Acetyl-D-glucosamine 6-phosphate <=> N-Acetylmuramic acid 6-phosphate + H2O (R08555, EC 4.2.1.126). Catalysed by N-acetylmuramic acid 6-phosphate etherase: murQ (S100390_v1c07950).
* CDP-diacylglycerol <=> Phosphatidylglycerophosphate. CDP-diacylglycerol + sn-Glycerol 3-phosphate <=> CMP + Phosphatidylglycerophosphate (R01801, EC 2.7.8.5). Catalysed by CDP-diacylglycerol---glycerol-3-phosphate 3-phosphatidyltransferase: pgsA (S100390_v1c05300).
* Cardiolipin <=> Phosphatidylglycerol. 2 Phosphatidylglycerol <=> Cardiolipin + Glycerol (R07390, EC 2.7.8.-). Catalysed by cardiolipin synthase A/B: cls (S100390_v1c09580).
* D-Glucose 6-phosphate <=> D-Glucose. ATP + D-Glucose <=> ADP + D-Glucose 6-phosphate (R00299, EC 2.7.1.2). Catalysed by glucokinase: glk.
* D-Glucose 6-phosphate <=> D-Fructose 6-phosphate (R00771, EC 5.3.1.9). Catalysed by glucose-6-phosphate isomerase: pgi.
* Glutathione <=> Cys-Gly. Glutathione + H2O <=> Cys-Gly + L-Glutamate (R00494, EC 3.4.19.13). Catalysed by gamma-glutamyltranspeptidase / glutathione hydrolase / leukotriene-C4 hydrolase: S100390_v1c07530.
* Cys-Gly <=> Glycine + L-Cysteine. Cys-Gly + H2O <=> L-Cysteine + Glycine (R00899, EC 3.4.11.1). Catalysed by leucyl aminopeptidase: pepA (S100390_v1c09270).
* Glutathione <=> (5-L-Glutamyl)-L-amino acid. Glutathione + L-Amino acid <=> Cys-Gly + (5-L-Glutamyl)-L-amino acid (R01262, EC 2.3.2.2). Catalysed by gamma-glutamyltranspeptidase / glutathione hydrolase / leukotriene-C4 hydrolase: S100390_v1c07530.
* R-S-Glutathione <=> R-S-Cysteinylglycine. R-S-Glutathione + H2O <=> R-S-Cysteinylglycine + L-Glutamate (R03916, EC 2.3.2.2). Catalysed by gamma-glutamyltranspeptidase / glutathione hydrolase / leukotriene-C4 hydrolase: S100390_v1c07530.
* R-S-Cysteinylglycine <=> S-Substituted L-cysteine. R-S-Cysteinylglycine + H2O <=> S-Substituted L-cysteine + Glycine (R04951, EC 3.4.11.1). Catalysed by leucyl aminopeptidase: pepA.
* 4-Hydroxy-2-oxoglutarate <=> Glyoxylate. 4-Hydroxy-2-oxoglutarate <=> Pyruvate + Glyoxylate (R00470, EC 4.1.3.42). Catalysed by 2-dehydro-3-deoxyphosphogluconate aldolase / (4S)-4-hydroxy-2-oxoglutarate aldolase: kdgA.
* L-Asparagine <=> L-Aspartate. ATP + L-Aspartate + Ammonia <=> AMP + Diphosphate + L-Asparagine (R00483, EC 6.3.1.1). Catalysed by aspartate--ammonia ligase: asnA (S100390_v1c00200).
* ITP <=> IMP. ITP + H2O <=> IMP + Diphosphate (R00720, EC 3.6.1.66). Catalysed by XTP/dITP diphosphohydrolase: rdgB.
* Ethanol <=> Acetaldehyde. Ethanol + NAD+ <=> Acetaldehyde + NADH + H+ (R00754, EC 1.1.1.1). Catalysed by acetaldehyde dehydrogenase / alcohol dehydrogenase: adhE.
* Butanal <=> Butanoyl-CoA. Butanal + CoA + NAD+ <=> Butanoyl-CoA + NADH + H+ (R01172, EC 1.2.1.10). Catalysed by acetaldehyde dehydrogenase / alcohol dehydrogenase: adhE.
* Cob(I)alamin <=> Cobamide coenzyme. ATP + Cob(I)alamin <=> Triphosphate + Cobamide coenzyme (R01492, EC 2.5.1.17). Catalysed by cob(I)alamin adenosyltransferase: btuR.
* Deoxycytidine <=> dCMP. ATP + Deoxycytidine <=> ADP + dCMP (R01666, EC 2.7.1.74). Catalysed by deoxyadenosine/deoxycytidine kinase: dck.
* (R)-S-Lactoylglutathione <=> (R)-Lactate. (R)-S-Lactoylglutathione + H2O <=> Glutathione + (R)-Lactate (R01736, EC 3.1.2.6). Catalysed by hydroxyacylglutathione hydrolase: S100390_v1c07850.
* Nicotinamide-beta-riboside <=> Nicotinamide. Nicotinamide-beta-riboside + Orthophosphate <=> Nicotinamide + alpha-D-Ribose 1-phosphate (R02294, EC 2.4.2.1). Catalysed by purine-nucleoside phosphorylase: punA; purine-nucleoside phosphorylase: deoD.
* Nicotinamide D-ribonucleotide <=> NAD+. ATP + Nicotinamide D-ribonucleotide <=> Diphosphate + NAD+ (R00137, EC 2.7.7.18). Catalysed by nicotinate-nucleotide adenylyltransferase: nadD.
* Nicotinamide D-ribonucleotide <=> Nicotinate D-ribonucleotide. Nicotinamide D-ribonucleotide + H2O <=> Nicotinate D-ribonucleotide + Ammonia (R02322, EC 3.5.1.42). Catalysed by nicotinamide-nucleotide amidase: cinA (S100390_v1c05290).
* Deoxycytidine <=> Deoxyuridine. Deoxycytidine + H2O <=> Deoxyuridine + Ammonia (R02485, EC 3.5.4.5). Catalysed by cytidine deaminase: cdd.
* Deoxyuridine <=> dUMP. ATP + Deoxyuridine <=> ADP + dUMP (R02099, EC 2.7.1.21). Catalysed by thymidine kinase: tdk.
* Deoxyuridine <=> Uracil. Deoxyuridine + Orthophosphate <=> Uracil + 2-Deoxy-D-ribose 1-phosphate (R02484, EC 2.4.2.2, 2.4.2.1). Catalysed by pyrimidine-nucleoside phosphorylase: deoA; purine-nucleoside phosphorylase: punA; purine-nucleoside phosphorylase: deoD.
* beta-D-Fructose 6-phosphate <=> alpha-D-Glucose 6-phosphate. alpha-D-Glucose 6-phosphate <=> beta-D-Fructose 6-phosphate (R02740, EC 5.3.1.9). Catalysed by glucose-6-phosphate isomerase: pgi.
* 2-Deoxy-D-ribose 5-phosphate <=> D-Glyceraldehyde 3-phosphate. 2-Deoxy-D-ribose 5-phosphate <=> D-Glyceraldehyde 3-phosphate + Acetaldehyde (R01066, EC 4.1.2.4). Catalysed by deoxyribose-phosphate aldolase: deoC (S100390_v1c08110).
* XTP <=> Xanthosine 5'-phosphate. XTP + H2O <=> Xanthosine 5'-phosphate + Diphosphate (R02720, EC 3.6.1.66). Catalysed by XTP/dITP diphosphohydrolase: rdgB.
* Pantetheine <=> Pantetheine 4'-phosphate. ATP + Pantetheine <=> ADP + Pantetheine 4'-phosphate (R02971, EC 2.7.1.33). Catalysed by type III pantothenate kinase: coaX.
* 3-Mercaptolactate <=> Mercaptopyruvate. 3-Mercaptolactate + NAD+ <=> Mercaptopyruvate + NADH + H+ (R03104, EC 1.1.1.27). Catalysed by L-lactate dehydrogenase: ldh.
* 2',3'-Cyclic AMP <=> 3'-AMP. 2',3'-Cyclic AMP + H2O <=> 3'-AMP (R03537, EC 3.1.4.16). Catalysed by 2',3'-cyclic-nucleotide 2'-phosphodiesterase: S100390_v1c00980.
* 2',3'-Cyclic UMP <=> 3'-UMP. 2',3'-Cyclic UMP + H2O <=> 3'-UMP (R03538, EC 3.1.4.16). Catalysed by 2',3'-cyclic-nucleotide 2'-phosphodiesterase: S100390_v1c00980.
* Carbamate <=> Carbamoyl phosphate. ATP + Carbamate <=> ADP + Carbamoyl phosphate (R01395, EC 2.7.2.2). Catalysed by carbamate kinase: arcC.
* D-Allose 6-phosphate <=> D-Allulose 6-phosphate (R09030, EC 5.3.1.6). Catalysed by ribose 5-phosphate isomerase B: rpiB.
* L-Selenocysteine <=> L-Alanine + Hydrogen selenide. L-Selenocysteine + Reduced acceptor <=> Hydrogen selenide + L-Alanine + Acceptor (R03599, EC 4.4.1.16). Catalysed by cysteine desulfurase / selenocysteine lyase: sufS (S100390_v1c09840).
* Glutaminyl-tRNA <=> L-Glutamyl-tRNA(Gln). Glutaminyl-tRNA + L-Glutamate + Orthophosphate + ADP <=> L-Glutamyl-tRNA(Gln) + L-Glutamine + ATP + H2O (R03905, EC 6.3.5.7). Catalysed by aspartyl-tRNA(Asn)/glutamyl-tRNA(Gln) amidotransferase subunit A: gatA (S100390_v1c09620); aspartyl-tRNA(Asn)/glutamyl-tRNA(Gln) amidotransferase subunit B: gatB (S100390_v1c09610); aspartyl-tRNA(Asn)/glutamyl-tRNA(Gln) amidotransferase subunit C: gatC (S100390_v1c09630).
* L-Glutamyl-tRNA(Gln) <=> L-Glutamate. ATP + L-Glutamate + tRNA(Gln) <=> AMP + Diphosphate + L-Glutamyl-tRNA(Gln) (R03651, EC 6.1.1.24). Catalysed by nondiscriminating glutamyl-tRNA synthetase: gltX.
* 2',3'-Cyclic CMP <=> 3'-CMP. 2',3'-Cyclic CMP + H2O <=> 3'-CMP (R03929, EC 3.1.4.16). Catalysed by 2',3'-cyclic-nucleotide 2'-phosphodiesterase: S100390_v1c00980.
* L-Selenocystathionine <=> Selenohomocysteine. L-Selenocystathionine + H2O <=> Selenohomocysteine + Ammonia + Pyruvate (R04941, EC 4.4.1.13). Catalysed by cysteine-S-conjugate beta-lyase: patB.
* L-Selenomethionine <=> Selenomethionyl-tRNA(Met). ATP + L-Selenomethionine + tRNA(Met) <=> AMP + Diphosphate + Selenomethionyl-tRNA(Met) (R04773, EC 6.1.1.10). Catalysed by methionyl-tRNA synthetase: metS (S100390_v1c01500).
* 2',3'-Cyclic GMP <=> Guanosine 3'-phosphate. 2',3'-Cyclic GMP + H2O <=> Guanosine 3'-phosphate (R05135, EC 3.1.4.16). Catalysed by 2',3'-cyclic-nucleotide 2'-phosphodiesterase: S100390_v1c00980.
* trans-3-Chloroallyl aldehyde <=> trans-3-Chloro-2-propene-1-ol. trans-3-Chloro-2-propene-1-ol + NAD+ <=> trans-3-Chloroallyl aldehyde + NADH + H+ (R05233, EC 1.1.1.1). Catalysed by acetaldehyde dehydrogenase / alcohol dehydrogenase: adhE.
* cis-3-Chloroallyl aldehyde <=> cis-3-Chloro-2-propene-1-ol. cis-3-Chloro-2-propene-1-ol + NAD+ <=> cis-3-Chloroallyl aldehyde + NADH + H+ (R05234, EC 1.1.1.1). Catalysed by acetaldehyde dehydrogenase / alcohol dehydrogenase: adhE.
* (R)-Lipoate <=> Lipoyl-AMP. ATP + (R)-Lipoate <=> Diphosphate + Lipoyl-AMP (R07770, EC 6.3.1.20). Catalysed by lipoate---protein ligase: lplA.
* Leukotriene C4 <=> Leukotriene D4. Leukotriene C4 + H2O <=> Leukotriene D4 + L-Glutamate (R09875, EC 3.4.19.14). Catalysed by gamma-glutamyltranspeptidase / glutathione hydrolase / leukotriene-C4 hydrolase: S100390_v1c07530.
* scyllo-Inositol <=> 2,4,6/3,5-Pentahydroxycyclohexanone. scyllo-Inositol + NADP+ <=> 2,4,6/3,5-Pentahydroxycyclohexanone + NADPH + H+ (R09954, EC 1.1.1.-). Catalysed by scyllo-inositol 2-dehydrogenase (NADP+): S100390_v1c00750, S100390_v1c08120.
* Propan-2-ol <=> Acetone. Propan-2-ol + NAD+ <=> Acetone + NADH + H+ (R10703, EC 1.1.1.-). Catalysed by alcohol dehydrogenase: S100390_v1c00950.
* (R)-Lipoate <=> Enzyme N6-(lipoyl)lysine. ATP + (R)-Lipoate + [Lipoyl-carrier protein]-L-lysine <=> Protein N6-(lipoyl)lysine + AMP + Diphosphate (R11143, EC 6.3.1.20). Catalysed by lipoate---protein ligase: lplA.
* Acyl-[acyl-carrier protein] <=> Acyl phosphate. Acyl-[acyl-carrier protein] + Orthophosphate <=> Acyl phosphate + Acyl-carrier protein (R12240, EC 2.3.1.274). Catalysed by phosphate acyltransferase: plsX (S100390_v1c09060).
* (R)-Lipoate <=> Lipoylprotein. ATP + (R)-Lipoate + Glycine cleavage system H <=> Lipoylprotein + AMP + Diphosphate (R12433, EC 6.3.1.20). Catalysed by lipoate---protein ligase: lplA.
* Dihydrolipoate <=> Dihydrolipoyl-AMP. ATP + Dihydrolipoate <=> Dihydrolipoyl-AMP + Diphosphate (R12434). Catalysed by lipoate---protein ligase: lplA.

[Other genes on the map]
* atpB (S100390_v1c00810): F0F1 ATP synthase subunit A [K02108]
* atpF (S100390_v1c00830): F0F1 ATP synthase subunit B [K02109]
* atpE (S100390_v1c00820): F0F1 ATP synthase subunit C [K02110]
* atpA (S100390_v1c00850): F0F1 ATP synthase subunit alpha [K02111; EC 7.1.2.2, 7.2.2.1]
* atpD (S100390_v1c00870): F0F1 ATP synthase subunit beta [K02112; EC 7.1.2.2, 7.2.2.1]
* atpH (S100390_v1c00840): F0F1 ATP synthase subunit delta [K02113]
* atpC (S100390_v1c00880): F0F1 ATP synthase subunit epsilon [K02114]
* atpG (S100390_v1c00860): F0F1 ATP synthase subunit gamma [K02115]
* nagB (S100390_v1c08450): glucosamine-6-phosphate deaminase [K02564; EC 3.5.99.6]

[Modules complete in this genome]
* C1-unit interconversion, prokaryotes (M00140)
* Glycolysis, core module involving three-carbon compounds (M00002)
* PRPP biosynthesis, ribose-5P => PRPP (M00005)
* Glycolysis (Embden-Meyerhof pathway), glucose => pyruvate (M00001)
* Coenzyme A biosynthesis, pantothenate => CoA (M00120)
* F-type ATPase, prokaryotes and chloroplasts (M00157)
* Phosphate acetyltransferase-acetate kinase pathway, acetyl-CoA => acetate (M00579)
* Pyruvate oxidation, pyruvate => acetyl-CoA (M00307)
* Sulfur reduction, sulfur => sulfide (M00986)

[Related pathways]
* Glycolysis / Gluconeogenesis; Citrate cycle (TCA cycle); Pentose phosphate pathway; Fructose and mannose metabolism; Galactose metabolism; Oxidative phosphorylation; Arginine biosynthesis; Purine metabolism; Pyrimidine metabolism; Alanine, aspartate and glutamate metabolism; Glycine, serine and threonine metabolism; Cysteine and methionine metabolism; Valine, leucine and isoleucine degradation; Valine, leucine and isoleucine biosynthesis; Taurine and hypotaurine metabolism; Selenocompound metabolism; Cyanoamino acid metabolism; Glutathione metabolism; Starch and sucrose metabolism; Amino sugar and nucleotide sugar metabolism; Streptomycin biosynthesis; Peptidoglycan biosynthesis; Glycerolipid metabolism; Inositol phosphate metabolism; Glycerophospholipid metabolism; Pyruvate metabolism; Chloroalkane and chloroalkene degradation; Naphthalene degradation; Glyoxylate and dicarboxylate metabolism; Propanoate metabolism; Butanoate metabolism; C5-Branched dibasic acid metabolism; One carbon pool by folate; Methane metabolism; Carbon fixation by Calvin cycle; Other carbon fixation pathways; Thiamine metabolism; Riboflavin metabolism; Nicotinate and nicotinamide metabolism; Pantothenate and CoA biosynthesis; Lipoic acid metabolism; Folate biosynthesis; Porphyrin metabolism; Terpenoid backbone biosynthesis
